# Phospholipid Biosynthesis CL(18:1(9Z)/18:1(9Z)/19:0cycw7/16:0) (SMP0001210, PW001194)

Organism: Escherichia coli
Category: Metabolite Pathway / Metabolic

## Summary
Phospholipids are membrane components in E. coli. The major phospholipids of E. coli are phosphatidylethanolamine, phosphatidylglycerol, and cardiolipin. All phospholipids contain sn-glycerol-3-phosphate esterified with fatty acids at the sn-1 and sn-2 positions. The reaction starts from a glycerone phosphate (dihydroxyacetone phosphate) produced in glycolysis. The glycerone phosphate is transformed into an sn-glycerol 3-phosphate (glycerol 3 phosphate) by NADPH-driven glycerol-3-phosphate dehydrogenase. sn-Glycerol 3-phosphate is transformed to a 1-acyl-sn-glycerol 3-phosphate (lysophosphatidic acid). This can be achieved by an sn-glycerol-3-phosphate acyltransferase that interacts either with a long-chain acyl-CoA or with an acyl-[acp]. The 1-acyl-sn-glycerol 3-phosphate is transformed into a 1,2-diacyl-sn-glycerol 3-phosphate (phosphatidic acid) through a 1-acylglycerol-3-phosphate O-acyltransferase. This compound is then converted into a CPD-diacylglycerol through a CTP phosphatidate cytididyltransferase. CPD-diacylglycerol can be transformed either into an L-1-phosphatidylserine or an L-1-phosphatidylglycerol-phosphate through a phosphatidylserine synthase or a phosphatidylglycerophosphate synthase, respectively. The L-1-phosphatidylserine transforms into L-1-phosphatidylethanolamine through a phosphatidylserine decarboxylase. On the other hand, L-1-phosphatidylglycerol-phosphate gets transformed into an L-1-phosphatidyl-glycerol through a phosphatidylglycerophosphatase. These 2 products combine to produce a cardiolipin and an ethanolamine. The L-1 phosphatidyl-glycerol can also interact with cardiolipin synthase resulting in a glycerol and a cardiolipin.

## Reactions
1. Dihydroxyacetone phosphate + Hydrogen Ion + NADPH => NADP + Glycerol 3-phosphate; catalyst: glycerol-3-phosphate dehydrogenase (aerobic) (gpsA); EC 1.1.1.94
2. Acyl carrier protein (acpP) + Glycerol 3-phosphate => Acyl carrier protein (acpP) + LPA(18:1(9Z)/0:0); catalyst: Glycerol-3-phosphate acyltransferase (plsB)
3. LPA(18:1(9Z)/0:0) + Stearoyl-CoA => Coenzyme A + DG(19:1(9Z)/18:1(9Z)/0:0); catalyst: 1-acyl-sn-glycerol-3-phosphate acyltransferase (plsC)
4. Cytidine triphosphate + Hydrogen Ion + DG(19:1(9Z)/18:1(9Z)/0:0) => CDP-DG(19:1(9Z)/18:1(9Z)) + Pyrophosphate; catalyst: Phosphatidate cytidylyltransferase (cdsA)
5. CDP-DG(19:1(9Z)/18:1(9Z)) + Glycerol 3-phosphate => Cytidine monophosphate + Hydrogen Ion + PGP(18:1(9Z)/18:1(9Z)); catalyst: CDP-diacylglycerol--glycerol-3-phosphate 3-phosphatidyltransferase (pgsA)
6. Water + PGP(18:1(9Z)/18:1(9Z)) => PG(18:1(9Z)/18:1(9Z)) + Phosphate; catalyst: phosphatidylglycerophosphatase (pgpB, pgpA)
7. CDP-DG(19:1(9Z)/18:1(9Z)) + L-Serine => Cytidine monophosphate + Hydrogen Ion + PS(19:iso/18:1(9Z)); catalyst: CDP-diacylglycerol--serine O-phosphatidyltransferase (pssA)
8. Acyl carrier protein (acpP) + LPA(18:1(9Z)/0:0) => Acyl carrier protein (acpP) + DG(19:1(9Z)/18:1(9Z)/0:0); catalyst: 1-acyl-sn-glycerol-3-phosphate acyltransferase (plsC)
9. Octadecenoyl-CoA (N-C18:1CoA) + Glycerol 3-phosphate => Coenzyme A + LPA(18:1(9Z)/0:0); catalyst: Glycerol-3-phosphate acyltransferase (plsB)
10. Hydrogen Ion + PS(19:iso/16:0) => PE(19:iso/16:0) + Carbon dioxide; catalyst: Phosphatidylserine decarboxylase proenzyme (psd)
11. PE(19:iso/16:0) + PG(18:1(9Z)/18:1(9Z)) => CL(18:1(9Z)/18:1(9Z)/19:0cycv8c/16:0) + Ethanolamine; catalyst: cardiolipin synthase c (clsC)

## Linked pathways
glycolysis and pyruvate dehydrogenase (SMP00807)

## Proteins
1-acyl-sn-glycerol-3-phosphate acyltransferase (plsC, P26647); Glycerol-3-phosphate dehydrogenase [NAD(P)+] (gpsA, P0A6S7); Phosphatidylglycerophosphatase A (pgpA, P18200); CDP-diacylglycerol--serine O-phosphatidyltransferase (pssA, P23830); Acyl carrier protein (acpP, P0A6A8); Glycerol-3-phosphate acyltransferase (plsB, P0A7A7); CDP-diacylglycerol--glycerol-3-phosphate 3-phosphatidyltransferase (pgsA, P0ABF8); cardiolipin synthase c (clsC, P75919); Phosphatidate cytidylyltransferase (cdsA, P0ABG1); Phosphatidylserine decarboxylase proenzyme (psd, P0A8K1); Phosphatidylglycerophosphatase B (pgpB, P0A924)

## Metabolites
CDP-DG(19:1(9Z)/18:1(9Z)); CL(18:1(9Z)/18:1(9Z)/19:0cycv8c/16:0); Carbon dioxide; Coenzyme A; Cytidine monophosphate; Cytidine triphosphate; DG(19:1(9Z)/18:1(9Z)/0:0); Dihydroxyacetone phosphate; Ethanolamine; Glycerol 3-phosphate; Hydrogen Ion; L-Serine; LPA(18:1(9Z)/0:0); NADP; NADPH; Octadecenoyl-CoA (N-C18:1CoA); PE(19:iso/16:0); PG(18:1(9Z)/18:1(9Z)); PGP(18:1(9Z)/18:1(9Z)); PS(19:iso/16:0); PS(19:iso/18:1(9Z)); Phosphate; Pyrophosphate; Stearoyl-CoA; Water

## References
PMID 26443744, PMID 8041620, PMID 9278503, PMID 16738553, PMID 10074094, PMID 6251087, PMID 6997313, PMID 1557036, PMID 2995358, PMID 2002065, PMID 9205837, PMID 3042771, PMID 7610040, PMID 3003065, PMID 8195097, PMID 9097040, PMID 2846511, PMID 8940025